SRR9220806.asm1 (Gibbons-Lab/2021_microbiome_course_data): Aromatic Compounds Degradation, B Ketoadipate pathway
Organism: an organism or community that the file does not name
5 reactions and 1 gene.
The model file names no subsystems; reactions are grouped by the subsystem or pathway that their identifiers have in BiGG, VMH, KEGG or MetaCyc, so a group may be only a fragment of its pathway.

1. Dehydroshikimate dehydratase (DHSKDH), EC 4.2.1.118
   3-Dehydroshikimate → 3,4-Dihydroxybenzoate + H2O  (cytosol)
   Rhea 24848, 24849; KEGG R01627; MetaNetX MNXR97453

2. Protocatechuate 3 4 dioxygenase (PCADYOX), EC 1.13.11.3
   3,4-Dihydroxybenzoate + O2 → Cis,cis-Butadiene-1,2,4-tricarboxylate + 2 H+  (cytosol)
   Rhea 10084, 10085; KEGG R01631; MetaNetX MNXR102399

3. 3 carboxy cis cis muconate cycloisomerase (MUCCY_kt), EC 5.5.1.2
   Cis,cis-Butadiene-1,2,4-tricarboxylate + H+ → 4-Carboxymuconolactone  (cytosol)
   Genes: k141_18_503
   Rhea 23656, 23657; KEGG R03307; MetaNetX MNXR101765

4. 3-oxoadipate enol-lactone hydrolase (OXOAEL), EC 3.1.1.24
   5-Oxo-4,5-dihydrofuran-2-acetate + H2O → 3-Oxoadipate + H+  (cytosol)
   Rhea 10184, 10185; KEGG R02991; MetaNetX MNXR102247

5. 3-oxoadipate CoA-transferase (3OADPCOAT), EC 2.8.3.6
   3-Oxoadipate + Succinyl-CoA → 3-Oxoadipyl-CoA + Succinate  (cytosol)
   Rhea 12048, 12049; KEGG R02990; MetaNetX MNXR94940